A KEGG organism pathway
Organism: Roseateles sp. L2-2 (Prokaryotes > Bacteria > Betaproteobacteria > Roseateles)
Derived from the reference map by orthology, which does not show that the pathway is active here.
Only part of this genome's gene assignments is listed here.

Reactions:
- Phenylacetic acid => Phenylacetyl-CoA. ATP + Phenylacetic acid + CoA <=> AMP + Diphosphate + Phenylacetyl-CoA (R02539, EC 6.2.1.30). Catalysed by phenylacetate-CoA ligase: paaK (ACQZ13_22020).
- Phenylacetyl-CoA => 2-(1,2-Epoxy-1,2-dihydrophenyl)acetyl-CoA. Phenylacetyl-CoA + Oxygen + NADPH + H+ <=> 2-(1,2-Epoxy-1,2-dihydrophenyl)acetyl-CoA + H2O + NADP+ (R09838, EC 1.14.13.149). Catalysed by ring-1,2-phenylacetyl-CoA epoxidase subunit PaaA: paaA (ACQZ13_22015); ring-1,2-phenylacetyl-CoA epoxidase subunit PaaB: paaB (ACQZ13_22010); ring-1,2-phenylacetyl-CoA epoxidase subunit PaaC: paaC (ACQZ13_22005); ring-1,2-phenylacetyl-CoA epoxidase subunit PaaD: paaD (ACQZ13_22000); ring-1,2-phenylacetyl-CoA epoxidase subunit PaaE: paaE (ACQZ13_21995).
- Phenylacetyl-CoA => Phenylacetic acid. Phenylacetyl-CoA + H2O <=> Phenylacetic acid + CoA (R09840, EC 3.1.2.-). Catalysed by acyl-CoA thioesterase: paaI (ACQZ13_22025).
- L-Phenylalanine => 2-Phenylacetamide. L-Phenylalanine + Oxygen <=> 2-Phenylacetamide + CO2 (R00698, EC 1.11.1.21). Catalysed by catalase-peroxidase: katG (ACQZ13_04780).

Name of this pathway: Phenylalanine metabolism - Roseateles sp. L2-2
KEGG pathway rog00360
Class: Metabolism > Amino acid metabolism
